# Biosynthesis of unsaturated fatty acids - Klebsiella pneumoniae subsp. pneumoniae 1084 (serotype K1)
KEGG pathway kpp01040
Organism: Klebsiella pneumoniae subsp. pneumoniae 1084 (serotype K1) (Prokaryotes > Bacteria > Enterobacteria > Klebsiella)
Projected from a reference pathway through KEGG orthologs, so not all of it need apply to this organism.
Class: Metabolism > Lipid metabolism

## Reactions
- Palmitoyl-CoA => Hexadecanoic acid. Palmitoyl-CoA + H2O <=> CoA + Hexadecanoic acid (R01274, EC 3.1.2.2, 3.1.2.20, 3.1.2.-). Catalysed by acyl-CoA thioesterase I: A79E_3808; acyl-CoA thioesterase II: A79E_3868; acyl-CoA thioesterase: A79E_2943.
